One subsystem of AGORA2 Bacillus cereus B5 2, a genome-scale metabolic model of Bacillus cereus B5 2, version 2.01: 5 reactions and 5 genes.

1. CMP-N-acetylneuraminate:alpha-N-acetylneuraminyl-2,3-beta-D-galactoside alpha-2,8-N-acetylneuraminyltransferase
   CMP-N-acetyl-beta-neuraminate(2-) + alpha-N-acetylneuraminosyl-(2->3)-beta-D-galactosyl-(1->4)-beta-D-glucosylceramide(1-) ⇌ CMP + GD3 + H+  (cytosol)
   Genes: KQ3_RS19755

2. CMP-N-acetylneuraminate:alpha-N-acetylneuraminyl-2,3-beta-D-galactoside alpha-2,8-N-acetylneuraminyltransferase
   alpha-N-Acetylneuraminyl-2,3-beta-D-galactosyl-R + CMP-N-acetyl-beta-neuraminate(2-) ⇌ alpha-N-Acetylneuraminyl-2,8-alpha-N-acetylneuraminyl-2,3-beta-D- galactosyl-R + CMP + H+  (cytosol)
   Genes: KQ3_RS19755

3. Acylneuraminyl hydrolase
   N-acetylneuraminate + GT1b ⇌ GQ1 + H2O  (cytosol)
   Genes: KQ3_RS17495 or KQ3_RS03670 or WP_016086663.1

4. Acylneuraminyl hydrolase
   N-acetylneuraminate + D-galactosyl-N-acylsphingosine + H+ ⇌ N-Acetylneuraminyl-Galactosylceramide + H2O  (cytosol)
   Genes: WP_016086663.1 or KQ3_RS03670 or KQ3_RS17495

5. D-Galactosyl-N-acetyl-D-galactosaminyl-(N-acetylneuraminyl)-D- galactosyl-D-glucosylceramide galactohydrolase
   ganglioside GM1 + H2O ⇌ N-Acetyl-D-galactosaminyl-1,4-beta-N-acetylneuraminyl-2,3-alpha-D- galactosyl-1,4-beta-D-glucosylceramide + D-Galactose  (cytosol)
   Genes: KQ3_RS10550

Genes: KQ3_RS19755, KQ3_RS17495, KQ3_RS03670, WP_016086663.1, KQ3_RS10550

Subsystem: N-glycan degradation